Gut microbiome atlas model msp_0046: Steroid hormone biosynthesis
Organism: Bacteroides uniformis (metagenomic species pangenome msp_0046)
10 reactions.
The model file names no subsystems; reactions are grouped by the subsystem or pathway that their identifiers have in BiGG, VMH, KEGG or MetaCyc, so a group may be only a fragment of its pathway.

- NADPH + H+ + Progesterone → NADP + 5alpha-Pregnane-3,20-dione in the cytosol. 5alpha-pregnane-3,20-dione:NADP+ 5-oxidoreductase (EC 1.3.1.30), no gene assigned.
- H2O + Dehydroepiandrosterone sulfate → Sulfate + H+ + DHA in the cytosol. 3beta-Hydroxyandrost-5-en-17-one 3-sulfate sulfohydrolase (EC 3.1.6.2), no gene assigned.
- Sulfate + Cholesterol ⇌ H2O + Cholesterol sulfate in the cytosol. Cholesterol-sulfate sulfohydrolase (EC 3.1.6.2), no gene assigned.
- Sulfate + Pregnenolone ⇌ H2O + Pregnenolone sulfate in the cytosol. Pregnenolone-sulfate sulfohydrolase (EC 3.1.6.2), no gene assigned.
- H2O + Estrone 3-sulfate → Sulfate + H+ + Estrone in the cytosol. Estrone 3-sulfate sulfohydrolase (EC 3.1.6.1), no gene assigned.
- NADH + H+ + Urocortisone → NAD + Cortolone in the cytosol. Cortolone:NAD+ oxidoreductase (EC 1.1.1.53), no gene assigned.
- NADH + H+ + Urocortisol → NAD + Cortol in the cytosol. Cortol:NAD+ oxidoreductase (EC 1.1.1.53), no gene assigned.
- NADH + H+ + 5beta-Pregnane-3alpha,21-diol-11,20-dione → NAD + 3alpha,20alpha,21-Trihydroxy-5beta-pregnane-11-one in the cytosol. 3alpha,20alpha,21-Trihydroxy-5beta-pregnane-11-one:NAD+ (EC 1.1.1.53), no gene assigned.
- NADH + H+ + 3alpha-Hydroxy-5beta-pregnane-20-one → NAD + Diol in the cytosol. Pregnanediol:NAD+ oxidoreductase (EC 1.1.1.53), no gene assigned.
- NADPH + H+ + DOC ⇌ NADP + Allopregnane-21-ol-3,20-dione in the cytosol. 5alpha-Dihydrodeoxycorticosterone:NADP+ 5-oxidoreductase (EC 1.3.1.30), no gene assigned.